GCA_013393365.1 (dienerlab/2026_strain_course): 3-chlorotoluene degradation II
Organism: an organism or community that the file does not name
8 reactions and 2 genes.

1. 4-hydroxybenzaldehyde:NAD+ oxidoreductase (rxn00957_c0), EC 1.2.1.28
   H2O + NAD + p-Hydroxybenzaldehyde ⇌ 2 H+ + NADH + 4-Hydroxybenzoate  (cytosol)

2. Benzaldehyde:NAD+ oxidoreductase (rxn01032_c0), EC 1.2.1.29
   H2O + NAD + Benzaldehyde ⇌ 2 H+ + NADH + Benzoate  (cytosol)
   Genes: AP022321_1_1345

3. Phenylethylalcohol:NAD+ oxidoreductase (rxn01902_c0), EC 1.1.1.1
   NAD + 2-phenylethanol ⇌ H+ + NADH + alpha-Tolualdehyde  (cytosol)
   Genes: AP022321_1_1810

4. 4-Hydroxyphenylethanol:NAD+ oxidoreductase (rxn02996_c0), EC 1.1.1.1
   NAD + Tyrosol ⇌ H+ + NADH + 4-Hydroxyphenylacetaldehyde  (cytosol)
   Genes: AP022321_1_1810

5. p-Methylbenzaldehyde:NADP+ oxidoreductase (rxn03601_c0), EC 1.2.1.28
   H2O + NADP + p-Tolualdehyde ⇌ 2 H+ + NADPH + Toluate  (cytosol)

6. rxn03934 (rxn03934_c0), EC 1.2.1.28
   H2O + NADP + o-Tolualdehyde ⇌ 2 H+ + NADPH + o-Toluate  (cytosol)

7. rxn03935 (rxn03935_c0), EC 1.2.1.28
   H2O + NADP + m-Tolualdehyde ⇌ 2 H+ + NADPH + m-toluate  (cytosol)

8. 3-hydroxybenzaldehyde:NAD+ oxidoreductase (rxn07482_c0), EC 1.2.1.28
   H2O + NAD + 3-Hydroxybenzaldehyde ⇌ 2 H+ + NADH + 3-Hydroxybenzoate  (cytosol)